model_Lplantarum_sampler (BioSystemsUM/merlinv4_paper): Tyrosine metabolism
Organism: Lactiplantibacillus plantarum WCFS1
9 reactions and 8 genes.

- L-Tyrosine + 2-Oxoglutarate ⇌ L-Glutamate + 3-(4-Hydroxyphenyl)pyruvate in the inside. L-Tyrosine + 2-Oxoglutarate <=> 3-(4-Hydroxyphenyl)pyruvate + L-Glutamate (EC 2.6.1.57, 2.6.1.5, 2.6.1.1, 2.6.1.9), encoded by lp_2551 or lp_1739 or lp_3207.
- Oxygen + H+ + NADH + 3-Hydroxyphenylacetate ⇌ H2O + 3,4-Dihydroxyphenylacetate + NAD+ in the inside. 3-Hydroxyphenylacetate + Oxygen + NADH + H+ <=> 3,4-Dihydroxyphenylacetate + NAD+ + H2O (EC 1.14.14.9), encoded by lp_0070.
- Oxygen + H+ + 4-Hydroxyphenylacetate + NADH ⇌ H2O + 3,4-Dihydroxyphenylacetate + NAD+ in the inside. 4-Hydroxyphenylacetate + Oxygen + NADH + H+ <=> 3,4-Dihydroxyphenylacetate + NAD+ + H2O (EC 1.14.14.9), encoded by lp_0070.
- 3,4-Dihydroxyphenylethyleneglycol + NAD+ ⇌ H+ + 3,4-Dihydroxymandelaldehyde + NADH in the inside. 3,4-Dihydroxyphenylethyleneglycol + NAD+ <=> 3,4-Dihydroxymandelaldehyde + NADH + H+ (EC 1.1.1.1), encoded by lp_3662 or lp_0329.
- L-Dopachrome + 3,4-Dihydroxy-L-phenylalanine ⇌ 2-Carboxy-2,3-dihydro-5,6-dihydroxyindole + Dopaquinone in the inside. L-Dopachrome + 3,4-Dihydroxy-L-phenylalanine <=> 2-Carboxy-2,3-dihydro-5,6-dihydroxyindole + Dopaquinone, no gene assigned.
- Dopaquinone ⇌ 2-Carboxy-2,3-dihydro-5,6-dihydroxyindole in the inside. Dopaquinone <=> 2-Carboxy-2,3-dihydro-5,6-dihydroxyindole, no gene assigned.
- L-Dopachrome ⇌ 5,6-Dihydroxyindole + CO2 in the inside. L-Dopachrome <=> 5,6-Dihydroxyindole + CO2, no gene assigned.
- 4-Hydroxyphenylethanol + NAD+ ⇌ H+ + NADH + 4-Hydroxyphenylacetaldehyde in the inside. 4-Hydroxyphenylethanol + NAD+ <=> 4-Hydroxyphenylacetaldehyde + NADH + H+ (EC 1.1.1.90), encoded by lp_3054.
- H2O + NADP+ + Succinate semialdehyde ⇌ H+ + Succinate + NADPH in the inside. Succinate semialdehyde + NADP+ + H2O <=> Succinate + NADPH + H+ (EC 1.2.1.79, 1.2.1.16), encoded by lp_3092.

Genes: lp_2551, lp_1739, lp_3207, lp_0070, lp_3662, lp_0329, lp_3054, lp_3092